Prevotella_SEED_model (itsamit/BovineGut): Amino sugar and nucleotide sugar metabolism
Organism: an organism or community that the file does not name
13 reactions and 14 genes.
The model file names no subsystems; reactions are grouped by the subsystem or pathway that their identifiers have in BiGG, VMH, KEGG or MetaCyc, so a group may be only a fragment of its pathway.

1. ATP:L-arabinose 1-phosphotransferase, EC 2.7.1.46
   ATP + L-Arabinose <-> ADP + H+ + beta-L-Arabinose 1-phosphate  (cytosol_0)
   Genes: fig|6666666.670881.peg.1543

2. CDP-3,6-dideoxy-D-glucose 2-epimerase, EC 5.1.3.10
   CDPparatose <-> CDPtyvelose  (cytosol_0)
   Genes: fig|6666666.670881.peg.1440

3. UDP glucose 4 6 hydro lyase UDP 4 dehydro 6 deoxy D glucose forming, EC 4.2.1.76
   UDP-glucose <-> H2O + UDP-4-oxo-6-deoxy-D-glucose  (cytosol_0)
   Genes: fig|6666666.670881.peg.763

4. UDP-N-acetylmuramate:NADP+ oxidoreductase, EC 1.1.1.158, 1.3.1.98
   NADP + UDP-MurNAc <-> NADPH + H+ + UDP-N-acetylglucosamine enolpyruvate  (cytosol_0)
   Genes: fig|6666666.670881.peg.599

5. Phosphoenolpyruvate UDP N acetyl D glucosamine 1 carboxyvinyl transferase, EC 2.5.1.7
   UDP-N-acetylglucosamine + Phosphoenolpyruvate <-> Phosphate + UDP-N-acetylglucosamine enolpyruvate  (cytosol_0)
   Genes: fig|6666666.670881.peg.3065

6. ATP:D-galacturonate 1-phosphotransferase, EC 2.7.1.44
   ATP + D-Galacturonate <-> ADP + H+ + D-Galacturonate 1-phosphate  (cytosol_0)
   Genes: fig|6666666.670881.peg.1412

7. D-Glucosamine 1-phosphate 1,6-phosphomutase, EC 5.4.2.10
   D-Glucosamine1-phosphate <-> D-Glucosamine phosphate  (cytosol_0)
   Genes: fig|6666666.670881.peg.1026 or fig|6666666.670881.peg.304

8. D glucosamine 6 phosphate aminohydrolase ketol isomerizing, EC 3.5.99.6
   H2O + D-Glucosamine phosphate -> NH3 + D-fructose-6-phosphate  (cytosol_0)
   Genes: fig|6666666.670881.peg.1221 or fig|6666666.670881.peg.114

9. Acetyl-CoA:D-glucosamine-1-phosphate N-acetyltransferase, EC 2.3.1.157
   D-Glucosamine1-phosphate + Acetyl-CoA -> CoA + N-Acetyl-D-glucosamine1-phosphate + H+  (cytosol_0)
   Genes: unknown gene

10. UTP:N-acetyl-alpha-D-glucosamine-1-phosphate uridylyltransferase, EC 2.7.7.23
   N-Acetyl-D-glucosamine1-phosphate + UTP -> PPi + UDP-N-acetylglucosamine  (cytosol_0)
   Genes: unknown gene

11. UDP-N-acetyl-D-glucosamine 2-epimerase, EC 3.2.1.183, 5.1.3.14
   H2O + UDP-N-acetylglucosamine -> UDP + N-Acetyl-D-mannosamine  (cytosol_0)
   Genes: fig|6666666.670881.peg.1440

12. UDP-N-acetyl-D-glucosamine 4-epimerase, EC 5.1.3.2, 5.1.3.7
   UDP-N-acetylglucosamine <-> UDP-N-acetyl-D-galactosamine  (cytosol_0)
   Genes: fig|6666666.670881.peg.882 or fig|6666666.670881.peg.457 or fig|6666666.670881.peg.1850 or fig|6666666.670881.peg.459

13. UDP-N-acetyl-D-glucosamine 2-epimerase, EC 5.1.3.14
   UDP-N-acetylglucosamine <-> UDP-N-acetyl-D-mannosamine  (cytosol_0)
   Genes: fig|6666666.670881.peg.1440

Genes: fig|6666666.670881.peg.1543, fig|6666666.670881.peg.1440, fig|6666666.670881.peg.882, fig|6666666.670881.peg.457, fig|6666666.670881.peg.1850, fig|6666666.670881.peg.459, fig|6666666.670881.peg.1221, fig|6666666.670881.peg.114, fig|6666666.670881.peg.763, fig|6666666.670881.peg.599, fig|6666666.670881.peg.3065, fig|6666666.670881.peg.1412, fig|6666666.670881.peg.1026, fig|6666666.670881.peg.304